modelKMX_Glucoseoxidase (edkerk/pcSecYeastSpecies): Reactions with no subsystem (part 6 of 106)
Organism: an organism or community that the file does not name
17130 reactions and 738 genes.

1083. choline[c]+NAD[c]<=>betaine aldehyde[c]+H+[c]+NADH[c]
   H+ + NADH + betaine aldehyde -> NAD + choline  (cytoplasm)
   Genes: KLMA_40220

1084. choline[c]+NAD[c]<=>betaine aldehyde[c]+H+[c]+NADH[c]
   NAD + choline -> H+ + NADH + betaine aldehyde  (cytoplasm)
   Genes: KLMA_80306

1085. choline[c]+NAD[c]<=>betaine aldehyde[c]+H+[c]+NADH[c]
   H+ + NADH + betaine aldehyde -> NAD + choline  (cytoplasm)
   Genes: KLMA_80306

1086. choline[c]+NAD[c]<=>betaine aldehyde[c]+H+[c]+NADH[c]
   NAD + choline -> H+ + NADH + betaine aldehyde  (cytoplasm)
   Genes: KLMA_20158

1087. choline[c]+NAD[c]<=>betaine aldehyde[c]+H+[c]+NADH[c]
   H+ + NADH + betaine aldehyde -> NAD + choline  (cytoplasm)
   Genes: KLMA_20158

1088. choline[c]+NAD[c]<=>betaine aldehyde[c]+H+[c]+NADH[c]
   NAD + choline -> H+ + NADH + betaine aldehyde  (cytoplasm)
   Genes: KLMA_20005

1089. choline[c]+NAD[c]<=>betaine aldehyde[c]+H+[c]+NADH[c]
   H+ + NADH + betaine aldehyde -> NAD + choline  (cytoplasm)
   Genes: KLMA_20005

1090. choline[c]+NAD[c]<=>betaine aldehyde[c]+H+[c]+NADH[c]
   NAD + choline -> H+ + NADH + betaine aldehyde  (cytoplasm)
   Genes: KLMA_50315

1091. choline[c]+NAD[c]<=>betaine aldehyde[c]+H+[c]+NADH[c]
   H+ + NADH + betaine aldehyde -> NAD + choline  (cytoplasm)
   Genes: KLMA_50315

1092. choline[c]+NAD[c]<=>betaine aldehyde[c]+H+[c]+NADH[c]
   NAD + choline -> H+ + NADH + betaine aldehyde  (cytoplasm)
   Genes: KLMA_40624

1093. choline[c]+NAD[c]<=>betaine aldehyde[c]+H+[c]+NADH[c]
   H+ + NADH + betaine aldehyde -> NAD + choline  (cytoplasm)
   Genes: KLMA_40624

1094. choline[c]+NADP(+)[c]<=>betaine aldehyde[c]+H+[c]+NADPH[c]
   NADP(+) + choline -> H+ + NADPH + betaine aldehyde  (cytoplasm)
   Genes: KLMA_40102

1095. choline[c]+NADP(+)[c]<=>betaine aldehyde[c]+H+[c]+NADPH[c]
   H+ + NADPH + betaine aldehyde -> NADP(+) + choline  (cytoplasm)
   Genes: KLMA_40102

1096. choline[c]+NADP(+)[c]<=>betaine aldehyde[c]+H+[c]+NADPH[c]
   NADP(+) + choline -> H+ + NADPH + betaine aldehyde  (cytoplasm)
   Genes: KLMA_40220

1097. choline[c]+NADP(+)[c]<=>betaine aldehyde[c]+H+[c]+NADPH[c]
   H+ + NADPH + betaine aldehyde -> NADP(+) + choline  (cytoplasm)
   Genes: KLMA_40220

1098. choline[c]+NADP(+)[c]<=>betaine aldehyde[c]+H+[c]+NADPH[c]
   NADP(+) + choline -> H+ + NADPH + betaine aldehyde  (cytoplasm)
   Genes: KLMA_80306

1099. choline[c]+NADP(+)[c]<=>betaine aldehyde[c]+H+[c]+NADPH[c]
   H+ + NADPH + betaine aldehyde -> NADP(+) + choline  (cytoplasm)
   Genes: KLMA_80306

1100. choline[c]+NADP(+)[c]<=>betaine aldehyde[c]+H+[c]+NADPH[c]
   NADP(+) + choline -> H+ + NADPH + betaine aldehyde  (cytoplasm)
   Genes: KLMA_20158

1101. choline[c]+NADP(+)[c]<=>betaine aldehyde[c]+H+[c]+NADPH[c]
   H+ + NADPH + betaine aldehyde -> NADP(+) + choline  (cytoplasm)
   Genes: KLMA_20158

1102. choline[c]+NADP(+)[c]<=>betaine aldehyde[c]+H+[c]+NADPH[c]
   NADP(+) + choline -> H+ + NADPH + betaine aldehyde  (cytoplasm)
   Genes: KLMA_20005

1103. choline[c]+NADP(+)[c]<=>betaine aldehyde[c]+H+[c]+NADPH[c]
   H+ + NADPH + betaine aldehyde -> NADP(+) + choline  (cytoplasm)
   Genes: KLMA_20005

1104. choline[c]+NADP(+)[c]<=>betaine aldehyde[c]+H+[c]+NADPH[c]
   NADP(+) + choline -> H+ + NADPH + betaine aldehyde  (cytoplasm)
   Genes: KLMA_50315

1105. choline[c]+NADP(+)[c]<=>betaine aldehyde[c]+H+[c]+NADPH[c]
   H+ + NADPH + betaine aldehyde -> NADP(+) + choline  (cytoplasm)
   Genes: KLMA_50315

1106. choline[c]+NADP(+)[c]<=>betaine aldehyde[c]+H+[c]+NADPH[c]
   NADP(+) + choline -> H+ + NADPH + betaine aldehyde  (cytoplasm)
   Genes: KLMA_40624

1107. choline[c]+NADP(+)[c]<=>betaine aldehyde[c]+H+[c]+NADPH[c]
   H+ + NADPH + betaine aldehyde -> NADP(+) + choline  (cytoplasm)
   Genes: KLMA_40624

1108. (3R)-3-Hydroxyhexanoyl-[acyl-carrier-protein]:NADP+ oxidoreductase
   NADP(+) + (R)-3-hydroxyhexanoyl-[acp] -> H+ + NADPH + 3-oxohexanoyl-[acp]  (cytoplasm)
   Genes: KLMA_40526

1109. (3R)-3-Hydroxyhexanoyl-[acyl-carrier-protein]:NADP+ oxidoreductase
   H+ + NADPH + 3-oxohexanoyl-[acp] -> NADP(+) + (R)-3-hydroxyhexanoyl-[acp]  (cytoplasm)
   Genes: KLMA_40526

1110. (3R)-3-Hydroxyhexanoyl-[acyl-carrier-protein]:NADP+ oxidoreductase
   NADP(+) + (R)-3-hydroxyhexanoyl-[acp] -> H+ + NADPH + 3-oxohexanoyl-[acp]  (cytoplasm)
   Genes: KLMA_70219

1111. (3R)-3-Hydroxyhexanoyl-[acyl-carrier-protein]:NADP+ oxidoreductase
   H+ + NADPH + 3-oxohexanoyl-[acp] -> NADP(+) + (R)-3-hydroxyhexanoyl-[acp]  (cytoplasm)
   Genes: KLMA_70219

1112. Hexanoyl-[acyl-carrier protein]:oxoacyl- and enoyl-reducing and thioester-hydrolysing)
   NADP(+) + hexanoyl-[acp] -> H+ + NADPH + trans-hex-2-enoyl-[acp]  (cytoplasm)
   Genes: KLMA_60271

1113. (3R)-3-Hydroxybutanoyl-[acyl-carrier-protein] hydro-lyase
   H2O + trans-hex-2-enoyl-[acp] -> (R)-3-hydroxyhexanoyl-[acp]  (cytoplasm)
   Genes: KLMA_40526

1114. (3R)-3-Hydroxybutanoyl-[acyl-carrier-protein] hydro-lyase
   (R)-3-hydroxyhexanoyl-[acp] -> H2O + trans-hex-2-enoyl-[acp]  (cytoplasm)
   Genes: KLMA_40526

1115. (3R)-3-Hydroxybutanoyl-[acyl-carrier-protein] hydro-lyase
   H2O + trans-hex-2-enoyl-[acp] -> (R)-3-hydroxyhexanoyl-[acp]  (cytoplasm)
   Genes: KLMA_70219

1116. (3R)-3-Hydroxybutanoyl-[acyl-carrier-protein] hydro-lyase
   (R)-3-hydroxyhexanoyl-[acp] -> H2O + trans-hex-2-enoyl-[acp]  (cytoplasm)
   Genes: KLMA_70219

1117. Hexanoyl-[acyl-carrier protein]:malonyl-CoA C-acyltransferase(decarboxylating, oxoacyl- and enoyl-reducing)
   H+ + NADH + trans-hex-2-enoyl-[acp] -> NAD + hexanoyl-[acp]  (cytoplasm)
   Genes: KLMA_40526

1118. Hexanoyl-[acyl-carrier protein]:malonyl-CoA C-acyltransferase(decarboxylating, oxoacyl- and enoyl-reducing)
   NAD + hexanoyl-[acp] -> H+ + NADH + trans-hex-2-enoyl-[acp]  (cytoplasm)
   Genes: KLMA_40526

1119. Hexanoyl-[acyl-carrier protein]:malonyl-CoA C-acyltransferase(decarboxylating, oxoacyl- and enoyl-reducing)
   H+ + NADH + trans-hex-2-enoyl-[acp] -> NAD + hexanoyl-[acp]  (cytoplasm)
   Genes: KLMA_70219

1120. Hexanoyl-[acyl-carrier protein]:malonyl-CoA C-acyltransferase(decarboxylating, oxoacyl- and enoyl-reducing)
   NAD + hexanoyl-[acp] -> H+ + NADH + trans-hex-2-enoyl-[acp]  (cytoplasm)
   Genes: KLMA_70219

1121. Hexanoyl-[acyl-carrier protein]:oxoacyl- and enoyl-reducing and thioester-hydrolysing)
   H+ + NADPH + trans-hex-2-enoyl-[acp] -> NADP(+) + hexanoyl-[acp]  (cytoplasm)
   Genes: KLMA_60271

1122. Octanoyl-[acyl-carrier protein]:malonyl-CoA C-acyltransferase(decarboxylating, oxoacyl- and enoyl-reducing and thioester-hydrolysing)
   NADP(+) + octanoyl-ACP -> H+ + NADPH + trans-oct-2-enoyl-[acp]  (cytoplasm)
   Genes: KLMA_60271

1123. (3R)-3-Hydroxybutanoyl-[acyl-carrier-protein] hydro-lyase;
   H2O + trans-oct-2-enoyl-[acp] -> (3R)-3-hydroxyoctanoyl-[acp]  (cytoplasm)
   Genes: KLMA_40526

1124. (3R)-3-Hydroxybutanoyl-[acyl-carrier-protein] hydro-lyase;
   (3R)-3-hydroxyoctanoyl-[acp] -> H2O + trans-oct-2-enoyl-[acp]  (cytoplasm)
   Genes: KLMA_40526

1125. (3R)-3-Hydroxybutanoyl-[acyl-carrier-protein] hydro-lyase;
   H2O + trans-oct-2-enoyl-[acp] -> (3R)-3-hydroxyoctanoyl-[acp]  (cytoplasm)
   Genes: KLMA_70219

1126. (3R)-3-Hydroxybutanoyl-[acyl-carrier-protein] hydro-lyase;
   (3R)-3-hydroxyoctanoyl-[acp] -> H2O + trans-oct-2-enoyl-[acp]  (cytoplasm)
   Genes: KLMA_70219

1127. Octanoyl-[acyl-carrier protein]:malonyl-CoA C-acyltransferase(decarboxylating, oxoacyl- and enoyl-reducing)
   H+ + NADH + trans-oct-2-enoyl-[acp] -> NAD + octanoyl-ACP  (cytoplasm)
   Genes: KLMA_40526

1128. Octanoyl-[acyl-carrier protein]:malonyl-CoA C-acyltransferase(decarboxylating, oxoacyl- and enoyl-reducing)
   NAD + octanoyl-ACP -> H+ + NADH + trans-oct-2-enoyl-[acp]  (cytoplasm)
   Genes: KLMA_40526

1129. Octanoyl-[acyl-carrier protein]:malonyl-CoA C-acyltransferase(decarboxylating, oxoacyl- and enoyl-reducing)
   H+ + NADH + trans-oct-2-enoyl-[acp] -> NAD + octanoyl-ACP  (cytoplasm)
   Genes: KLMA_70219

1130. Octanoyl-[acyl-carrier protein]:malonyl-CoA C-acyltransferase(decarboxylating, oxoacyl- and enoyl-reducing)
   NAD + octanoyl-ACP -> H+ + NADH + trans-oct-2-enoyl-[acp]  (cytoplasm)
   Genes: KLMA_70219

1131. Octanoyl-[acyl-carrier protein]:malonyl-CoA C-acyltransferase(decarboxylating, oxoacyl- and enoyl-reducing and thioester-hydrolysing)
   H+ + NADPH + trans-oct-2-enoyl-[acp] -> NADP(+) + octanoyl-ACP  (cytoplasm)
   Genes: KLMA_60271

1132. Decanoyl-[acyl-carrier protein]:malonyl-CoA C-acyltransferase(decarboxylating, oxoacyl- and enoyl-reducing and thioester-hydrolysing)
   NADP(+) + decanoyl-[acp] -> H+ + NADPH + trans-dec-2-enoyl-[acp]  (cytoplasm)
   Genes: KLMA_60271

1133. (3R)-3-Hydroxybutanoyl-[acyl-carrier-protein] hydro-lyase
   H2O + trans-dec-2-enoyl-[acp] -> (3R)-3-hydroxydecanoyl-[acp]  (cytoplasm)
   Genes: KLMA_40526

1134. (3R)-3-Hydroxybutanoyl-[acyl-carrier-protein] hydro-lyase
   (3R)-3-hydroxydecanoyl-[acp] -> H2O + trans-dec-2-enoyl-[acp]  (cytoplasm)
   Genes: KLMA_40526

1135. (3R)-3-Hydroxybutanoyl-[acyl-carrier-protein] hydro-lyase
   H2O + trans-dec-2-enoyl-[acp] -> (3R)-3-hydroxydecanoyl-[acp]  (cytoplasm)
   Genes: KLMA_70219

1136. (3R)-3-Hydroxybutanoyl-[acyl-carrier-protein] hydro-lyase
   (3R)-3-hydroxydecanoyl-[acp] -> H2O + trans-dec-2-enoyl-[acp]  (cytoplasm)
   Genes: KLMA_70219

1137. Decanoyl-[acyl-carrier protein]:malonyl-CoA C-acyltransferase(decarboxylating, oxoacyl- and enoyl-reducing)
   H+ + NADH + trans-dec-2-enoyl-[acp] -> NAD + decanoyl-[acp]  (cytoplasm)
   Genes: KLMA_40526

1138. Decanoyl-[acyl-carrier protein]:malonyl-CoA C-acyltransferase(decarboxylating, oxoacyl- and enoyl-reducing)
   NAD + decanoyl-[acp] -> H+ + NADH + trans-dec-2-enoyl-[acp]  (cytoplasm)
   Genes: KLMA_40526

1139. Decanoyl-[acyl-carrier protein]:malonyl-CoA C-acyltransferase(decarboxylating, oxoacyl- and enoyl-reducing)
   H+ + NADH + trans-dec-2-enoyl-[acp] -> NAD + decanoyl-[acp]  (cytoplasm)
   Genes: KLMA_70219

1140. Decanoyl-[acyl-carrier protein]:malonyl-CoA C-acyltransferase(decarboxylating, oxoacyl- and enoyl-reducing)
   NAD + decanoyl-[acp] -> H+ + NADH + trans-dec-2-enoyl-[acp]  (cytoplasm)
   Genes: KLMA_70219

1141. Decanoyl-[acyl-carrier protein]:malonyl-CoA C-acyltransferase(decarboxylating, oxoacyl- and enoyl-reducing and thioester-hydrolysing)
   H+ + NADPH + trans-dec-2-enoyl-[acp] -> NADP(+) + decanoyl-[acp]  (cytoplasm)
   Genes: KLMA_60271

1142. (3R)-3-Hydroxydodecanoyl-[acyl-carrier-protein]:NADP+ oxidoreductase
   NADP(+) + (R)-3-hydroxydodecanoyl-[acp] -> H+ + NADPH + 3-oxododecanoyl-[acp]  (cytoplasm)
   Genes: KLMA_40526

1143. (3R)-3-Hydroxydodecanoyl-[acyl-carrier-protein]:NADP+ oxidoreductase
   H+ + NADPH + 3-oxododecanoyl-[acp] -> NADP(+) + (R)-3-hydroxydodecanoyl-[acp]  (cytoplasm)
   Genes: KLMA_40526

1144. (3R)-3-Hydroxydodecanoyl-[acyl-carrier-protein]:NADP+ oxidoreductase
   NADP(+) + (R)-3-hydroxydodecanoyl-[acp] -> H+ + NADPH + 3-oxododecanoyl-[acp]  (cytoplasm)
   Genes: KLMA_70219

1145. (3R)-3-Hydroxydodecanoyl-[acyl-carrier-protein]:NADP+ oxidoreductase
   H+ + NADPH + 3-oxododecanoyl-[acp] -> NADP(+) + (R)-3-hydroxydodecanoyl-[acp]  (cytoplasm)
   Genes: KLMA_70219

1146. Tetradecanoyl-[acyl-carrier protein]:malonyl-CoA C-acyltransferase(decarboxylating, oxoacyl- and enoyl-reducing and thioester-hydrolysing)
   NADP(+) + tetradecanoyl-[acp] -> H+ + NADPH + trans-tetradec-2-enoyl-[acp]  (cytoplasm)
   Genes: KLMA_60271

1147. (3R)-3-Hydroxypalmitoyl-[acyl-carrier-protein] hydro-lyase
   H2O + trans-tetradec-2-enoyl-[acp] -> (3R)-3-hydroxytetradecanoyl-[acp]  (cytoplasm)
   Genes: KLMA_40526

1148. (3R)-3-Hydroxypalmitoyl-[acyl-carrier-protein] hydro-lyase
   (3R)-3-hydroxytetradecanoyl-[acp] -> H2O + trans-tetradec-2-enoyl-[acp]  (cytoplasm)
   Genes: KLMA_40526

1149. (3R)-3-Hydroxypalmitoyl-[acyl-carrier-protein] hydro-lyase
   H2O + trans-tetradec-2-enoyl-[acp] -> (3R)-3-hydroxytetradecanoyl-[acp]  (cytoplasm)
   Genes: KLMA_70219

1150. (3R)-3-Hydroxypalmitoyl-[acyl-carrier-protein] hydro-lyase
   (3R)-3-hydroxytetradecanoyl-[acp] -> H2O + trans-tetradec-2-enoyl-[acp]  (cytoplasm)
   Genes: KLMA_70219

1151. Tetradecanoyl-[acyl-carrier protein]:malonyl-CoA C-acyltransferase(decarboxylating, oxoacyl- and enoyl-reducing)
   H+ + NADH + trans-tetradec-2-enoyl-[acp] -> NAD + tetradecanoyl-[acp]  (cytoplasm)
   Genes: KLMA_40526

1152. Tetradecanoyl-[acyl-carrier protein]:malonyl-CoA C-acyltransferase(decarboxylating, oxoacyl- and enoyl-reducing)
   NAD + tetradecanoyl-[acp] -> H+ + NADH + trans-tetradec-2-enoyl-[acp]  (cytoplasm)
   Genes: KLMA_40526

1153. Tetradecanoyl-[acyl-carrier protein]:malonyl-CoA C-acyltransferase(decarboxylating, oxoacyl- and enoyl-reducing)
   H+ + NADH + trans-tetradec-2-enoyl-[acp] -> NAD + tetradecanoyl-[acp]  (cytoplasm)
   Genes: KLMA_70219

1154. Tetradecanoyl-[acyl-carrier protein]:malonyl-CoA C-acyltransferase(decarboxylating, oxoacyl- and enoyl-reducing)
   NAD + tetradecanoyl-[acp] -> H+ + NADH + trans-tetradec-2-enoyl-[acp]  (cytoplasm)
   Genes: KLMA_70219

1155. Tetradecanoyl-[acyl-carrier protein]:malonyl-CoA C-acyltransferase(decarboxylating, oxoacyl- and enoyl-reducing and thioester-hydrolysing)
   H+ + NADPH + trans-tetradec-2-enoyl-[acp] -> NADP(+) + tetradecanoyl-[acp]  (cytoplasm)
   Genes: KLMA_60271

1156. Hexadecanoyl-[acyl-carrier protein:malonyl-CoA C-acyltransferase(decarboxylating, oxoacyl- and enoyl-reducing and thioester-hydrolysing)
   NADP(+) + hexadecanoyl-[acp] -> H+ + NADPH + trans-hexadec-2-enoyl-[acp]  (cytoplasm)
   Genes: KLMA_60271

1157. (3R)-3-Hydroxypalmitoyl-[acyl-carrier-protein] hydro-lyase
   H2O + trans-hexadec-2-enoyl-[acp] -> (3R)-3-hydroxypalmitoyl-[acp]  (cytoplasm)
   Genes: KLMA_40526

1158. (3R)-3-Hydroxypalmitoyl-[acyl-carrier-protein] hydro-lyase
   (3R)-3-hydroxypalmitoyl-[acp] -> H2O + trans-hexadec-2-enoyl-[acp]  (cytoplasm)
   Genes: KLMA_40526

1159. (3R)-3-Hydroxypalmitoyl-[acyl-carrier-protein] hydro-lyase
   H2O + trans-hexadec-2-enoyl-[acp] -> (3R)-3-hydroxypalmitoyl-[acp]  (cytoplasm)
   Genes: KLMA_70219

1160. (3R)-3-Hydroxypalmitoyl-[acyl-carrier-protein] hydro-lyase
   (3R)-3-hydroxypalmitoyl-[acp] -> H2O + trans-hexadec-2-enoyl-[acp]  (cytoplasm)
   Genes: KLMA_70219

1161. Hexadecanoyl-[acyl-carrier protein]:malonyl-CoA C-acyltransferase(decarboxylating, oxoacyl- and enoyl-reducing)
   H+ + NADH + trans-hexadec-2-enoyl-[acp] -> NAD + hexadecanoyl-[acp]  (cytoplasm)
   Genes: KLMA_40526

1162. Oleoyl-[acyl-carrier protein] hydrolase
   H2O + hexadecanoyl-[acp] -> H+ + palmitate + ACP1  (cytoplasm)
   Genes: KLMA_40526

1163. Palmitate:CoA ligase (AMP-forming)
   ATP + CoA + palmitate -> AMP + diphosphate + palmitoyl-CoA  (cytoplasm)
   Genes: KLMA_30088

1164. Palmitoyl-CoA:oxygen 2-oxidoreductase
   H+ + FAD + palmitoyl-CoA -> FADH2 + hexadec-2-enoyl-CoA  (cytoplasm)
   Genes: KLMA_60029

1165. hexadecanoyl-CoA:NADP+ trans-2-oxidoreductase;
   H+ + NADPH + hexadec-2-enoyl-CoA -> NADP(+) + palmitoyl-CoA  (cytoplasm)
   Genes: KLMA_60271

1166. hexadecanoyl-CoA:NADP+ trans-2-oxidoreductase;
   NADP(+) + palmitoyl-CoA -> H+ + NADPH + hexadec-2-enoyl-CoA  (cytoplasm)
   Genes: KLMA_60271

1167. (S)-3-Hydroxyhexadecanoyl-CoA hydro-lyase
   H2O + hexadec-2-enoyl-CoA -> (S)-3-hydroxypalmitoyl-CoA  (cytoplasm)
   Genes: KLMA_70426

1168. (S)-3-Hydroxyhexadecanoyl-CoA:NAD+ oxidoreductase
   NAD + (S)-3-hydroxypalmitoyl-CoA -> H+ + NADH + 3-oxopalmitoyl-CoA  (cytoplasm)
   Genes: KLMA_70426

1169. myristoyl-CoA:acetylCoA C-myristoyltransferase
   CoA + 3-oxopalmitoyl-CoA -> acetyl-CoA + myristoyl-CoA  (cytoplasm)
   Genes: KLMA_20220

1170. Acetyl-CoA hydrolase
   acetyl-CoA + H2O -> H+ + acetate + CoA  (cytoplasm)
   Genes: KLMA_20042

1171. Acetyl-CoA:acetyl-CoA C-acetyltransferase
   2 acetyl-CoA -> CoA + acetoacetyl-CoA  (cytoplasm)
   Genes: KLMA_60383

1172. Acetyl-CoA:acetyl-CoA C-acetyltransferase
   CoA + acetoacetyl-CoA -> 2 acetyl-CoA  (cytoplasm)
   Genes: KLMA_60383

1173. acetyl-CoA:[acyl-carrier-protein] S-acetyltransferase
   acetyl-CoA + ACP1 -> CoA + acetyl-ACP  (cytoplasm)
   Genes: KLMA_40526

1174. Acyl-[acyl-carrier-protein]:malonyl-[acyl-carrier-protein] C-acyltransferase (decarboxylating)
   acetyl-ACP + carboxyacetyl-ACP -> CO2 + ACP1 + acetoacetyl-[acp]  (cytoplasm)
   Genes: KLMA_70184

1175. acetyl-CoA:[acyl-carrier-protein] S-acetyltransferase
   acetyl-CoA + ACP1 -> CoA + acetyl-ACP  (cytoplasm)
   Genes: KLMA_70219

1176. Malonyl-CoA:[acyl-carrier-protein] S-malonyltransferase
   H+ + ACP1 + malonyl-CoA -> CoA + carboxyacetyl-ACP  (cytoplasm)
   Genes: KLMA_40526

1177. Malonyl-CoA:[acyl-carrier-protein] S-malonyltransferase
   CoA + carboxyacetyl-ACP -> H+ + ACP1 + malonyl-CoA  (cytoplasm)
   Genes: KLMA_40526

1178. Malonyl-CoA:[acyl-carrier-protein] S-malonyltransferase
   H+ + ACP1 + malonyl-CoA -> CoA + carboxyacetyl-ACP  (cytoplasm)
   Genes: KLMA_70219

1179. Malonyl-CoA:[acyl-carrier-protein] S-malonyltransferase
   CoA + carboxyacetyl-ACP -> H+ + ACP1 + malonyl-CoA  (cytoplasm)
   Genes: KLMA_70219

1180. Malonyl-CoA:[acyl-carrier-protein] S-malonyltransferase
   H+ + ACP1 + malonyl-CoA -> CoA + carboxyacetyl-ACP  (cytoplasm)
   Genes: KLMA_20796

1181. Malonyl-CoA:[acyl-carrier-protein] S-malonyltransferase
   CoA + carboxyacetyl-ACP -> H+ + ACP1 + malonyl-CoA  (cytoplasm)
   Genes: KLMA_20796

1182. Acetyl-CoA:carbon-dioxide ligase (ADP-forming)
   malonyl-CoA + holo-[carboxylase] -> acetyl-CoA + carboxybiotin-carboxyl-carrier protein  (cytoplasm)
   Genes: KLMA_60469

1183. Acetyl-CoA:carbon-dioxide ligase (ADP-forming)
   acetyl-CoA + carboxybiotin-carboxyl-carrier protein -> malonyl-CoA + holo-[carboxylase]  (cytoplasm)
   Genes: KLMA_60469

1184. biotin-carboxyl-carrier-protein:carbon-dioxide ligase (ADP-forming)
   ATP + bicarbonate + holo-[carboxylase] -> H+ + ADP + phosphate + carboxybiotin-carboxyl-carrier protein  (cytoplasm)
   Genes: KLMA_60469

1185. biotin-carboxyl-carrier-protein:carbon-dioxide ligase (ADP-forming)
   H+ + ADP + phosphate + carboxybiotin-carboxyl-carrier protein -> ATP + bicarbonate + holo-[carboxylase]  (cytoplasm)
   Genes: KLMA_60469

1186. hydrogen-carbonate:L-glutamine amido-ligase (ADP-forming, carbamate-phosphorylating)
   2 ATP + H2O + bicarbonate + L-glutamine -> 2 H+ + 2 ADP + phosphate + L-glutamate + carbamoyl phosphate  (cytoplasm)
   Genes: KLMA_60286 and KLMA_80178

1187. carbamoyl-phosphate:L-aspartate carbamoyltransferase
   L-aspartate + carbamoyl phosphate -> H+ + phosphate + N-carbamoyl-L-aspartate  (cytoplasm)
   Genes: KLMA_60286

1188. (S)-dihydroorotate amidohydrolase
   H+ + N-carbamoyl-L-aspartate -> H2O + (S)-dihydroorotate  (cytoplasm)
   Genes: KLMA_60286

1189. (S)-dihydroorotate amidohydrolase
   H2O + (S)-dihydroorotate -> H+ + N-carbamoyl-L-aspartate  (cytoplasm)
   Genes: KLMA_60286

1190. (S)-dihydroorotate amidohydrolase
   H+ + N-carbamoyl-L-aspartate -> H2O + (S)-dihydroorotate  (cytoplasm)
   Genes: KLMA_80178

1191. (S)-dihydroorotate amidohydrolase
   H2O + (S)-dihydroorotate -> H+ + N-carbamoyl-L-aspartate  (cytoplasm)
   Genes: KLMA_80178

1192. (S)-dihydroorotate amidohydrolase
   H+ + N-carbamoyl-L-aspartate -> H2O + (S)-dihydroorotate  (cytoplasm)
   Genes: KLMA_60037

1193. (S)-dihydroorotate amidohydrolase
   H2O + (S)-dihydroorotate -> H+ + N-carbamoyl-L-aspartate  (cytoplasm)
   Genes: KLMA_60037

1194. (S)-dihydroorotate amidohydrolase
   H+ + N-carbamoyl-L-aspartate -> H2O + (S)-dihydroorotate  (cytoplasm)
   Genes: KLMA_10633

1195. (S)-dihydroorotate amidohydrolase
   H2O + (S)-dihydroorotate -> H+ + N-carbamoyl-L-aspartate  (cytoplasm)
   Genes: KLMA_10633

1196. carbamoyl-phosphate:L-aspartate carbamoyltransferase
   L-aspartate + carbamoyl phosphate -> H+ + phosphate + N-carbamoyl-L-aspartate  (cytoplasm)
   Genes: KLMA_80178

1197. carbamoyl-phosphate:L-aspartate carbamoyltransferase
   L-aspartate + carbamoyl phosphate -> H+ + phosphate + N-carbamoyl-L-aspartate  (cytoplasm)
   Genes: KLMA_60037

1198. Carbamoyl-phosphate:L-ornithine carbamoyltransferase
   carbamoyl phosphate + L-ornithine -> phosphate + L-citrulline  (cytoplasm)
   Genes: KLMA_30168

1199. L-Citrulline:L-aspartate ligase (AMP-forming)
   ATP + L-aspartate + L-citrulline -> H+ + AMP + diphosphate + (N(omega)-L-arginino)succinic acid  (cytoplasm)
   Genes: KLMA_10180

1200. 2-(Nomega-L-arginino)succinate arginine-lyase (fumarate-forming)
   (N(omega)-L-arginino)succinic acid -> fumarate + L-arginine  (cytoplasm)
   Genes: KLMA_10433

1201. succinate:NAD+ oxidoreductase
   H+ + NADH + fumarate -> NAD + succinate  (cytoplasm)
   Genes: KLMA_30274

1202. Arg_synthesis
   ATP + L-arginine + s_1583 -> H+ + AMP + diphosphate + s_0428  (cytoplasm)

1203. r_KLMA_10008_peptide_translation
   1231 ATP + 2462 H2O + 1231 GTP + 47 Val-tRNA(Val) + 48 Ile-tRNA(Ile) + 69 Leu-tRNA(Leu) + 17 Trp-tRNA(Trp) + 24 Met-tRNA(Met) + 12 Cys-tRNA(Cys) + 8 His-tRNA(His) + 31 Tyr-tRNA(Tyr) + 49 Ala-tRNA(Ala) + 21 Asn-tRNA(Asn) + 20 Gln-tRNA(Gln) + 41 Gly-tRNA(Gly) + 28 Lys-tRNA(Lys) + 35 Phe-tRNA(Phe) + 18 Pro-tRNA(Pro) + 43 Ser-tRNA(Ser) + 36 Thr-tRNA(Thr) + 20 Asp-tRNA(Asp) + 25 s_0428 + 23 s_0748 -> 2462 H+ + 1231 ADP + 2462 phosphate + 1231 GDP + 47 tRNA(Val), cytoplasmic + 48 tRNA(Ile), cytoplasmic + 69 tRNA(Leu), cytoplasmic + 17 tRNA(Trp), cytoplasmic + 24 tRNA(Met), cytoplasmic + 12 tRNA(Cys), cytoplasmic + 8 tRNA(His), cytoplasmic + 31 tRNA(Tyr), cytoplasmic + 49 tRNA(Ala), cytoplasmic + 21 tRNA(Asn), cytoplasmic + 20 tRNA(Gln), cytoplasmic + 41 tRNA(Gly), cytoplasmic + 28 tRNA(Lys), cytoplasmic + 35 tRNA(Phe), cytoplasmic + 18 tRNA(Pro), cytoplasmic + 43 tRNA(Ser), cytoplasmic + 36 tRNA(Thr), cytoplasmic + 20 tRNA(Asp), cytoplasmic + KLMA 10008 peptide + 25 s_1583 + 23 s_1591  (cytoplasm)

1204. KLMA_10008_Post_translation_PSTA_sec_RAC_complex
   KLMA 10008 peptide -> KLMA 10008 translocate 1  (cytoplasm)

1205. KLMA_10008_Post_translation_PSTA_sec_Ssa1_Ydj1_Snl1_complex
   ATP + H2O + KLMA 10008 translocate 1 -> H+ + ADP + phosphate + KLMA 10008 translocate 2  (cytoplasm)

1206. KLMA_10008_Post_translation_PSTA_sec_SEC61SEC63C_complex
   KLMA 10008 translocate 2 -> KLMA 10008 translocate 3  (cytoplasm)

1207. L-Asparagine:tRNA(Asn) ligase (AMP-forming)
   ATP + L-asparagine + tRNA(Asn), cytoplasmic -> AMP + diphosphate + Asn-tRNA(Asn)  (cytoplasm)
   Genes: KLMA_10434

1208. r_KLMA_10009_peptide_translation
   1023 ATP + 2046 H2O + 1023 GTP + 40 Val-tRNA(Val) + 37 Ile-tRNA(Ile) + 55 Leu-tRNA(Leu) + 15 Trp-tRNA(Trp) + 18 Met-tRNA(Met) + 8 Cys-tRNA(Cys) + 11 His-tRNA(His) + 17 Tyr-tRNA(Tyr) + 49 Ala-tRNA(Ala) + 12 Asn-tRNA(Asn) + 17 Gln-tRNA(Gln) + 47 Gly-tRNA(Gly) + 17 Lys-tRNA(Lys) + 37 Phe-tRNA(Phe) + 23 Pro-tRNA(Pro) + 50 Ser-tRNA(Ser) + 24 Thr-tRNA(Thr) + 9 Asp-tRNA(Asp) + 14 s_0428 + 11 s_0748 -> 2046 H+ + 1023 ADP + 2046 phosphate + 1023 GDP + 40 tRNA(Val), cytoplasmic + 37 tRNA(Ile), cytoplasmic + 55 tRNA(Leu), cytoplasmic + 15 tRNA(Trp), cytoplasmic + 18 tRNA(Met), cytoplasmic + 8 tRNA(Cys), cytoplasmic + 11 tRNA(His), cytoplasmic + 17 tRNA(Tyr), cytoplasmic + 49 tRNA(Ala), cytoplasmic + 12 tRNA(Asn), cytoplasmic + 17 tRNA(Gln), cytoplasmic + 47 tRNA(Gly), cytoplasmic + 17 tRNA(Lys), cytoplasmic + 37 tRNA(Phe), cytoplasmic + 23 tRNA(Pro), cytoplasmic + 50 tRNA(Ser), cytoplasmic + 24 tRNA(Thr), cytoplasmic + 9 tRNA(Asp), cytoplasmic + KLMA 10009 peptide + 14 s_1583 + 11 s_1591  (cytoplasm)

1209. KLMA_10009 signal peptide recognition
   KLMA 10009 peptide -> KLMA 10009 translocate 1  (cytoplasm)

1210. KLMA_10009 signal peptide recognition
   KLMA 10009 translocate 1 -> KLMA 10009 translocate 2  (cytoplasm)

1211. Biding of KLMA_10009-SRPC-SRC to the translocator SEC61C SRCPC and SRC dissociation
   2 H2O + 2 GTP + KLMA 10009 translocate 2 -> H+ + 2 phosphate + 2 GDP + KLMA 10009 translocate 3  (cytoplasm)

1212. Biding of KLMA_10009-SRPC-SRC to the translocator SEC61C alternative SRCPC and SRC dissociation
   2 H2O + 2 GTP + KLMA 10009 translocate 2 -> H+ + 2 phosphate + 2 GDP + KLMA 10009 translocate 3  (cytoplasm)

1213. L-Asparagine:tRNA(Asn) ligase (AMP-forming)
   ATP + L-asparagine + tRNA(Asn), cytoplasmic -> AMP + diphosphate + Asn-tRNA(Asn)  (cytoplasm)
   Genes: KLMA_10564

1214. r_KLMA_10010_peptide_translation
   1241 ATP + 2482 H2O + 1241 GTP + 54 Val-tRNA(Val) + 50 Ile-tRNA(Ile) + 57 Leu-tRNA(Leu) + 18 Trp-tRNA(Trp) + 28 Met-tRNA(Met) + 11 Cys-tRNA(Cys) + 6 His-tRNA(His) + 32 Tyr-tRNA(Tyr) + 44 Ala-tRNA(Ala) + 21 Asn-tRNA(Asn) + 22 Gln-tRNA(Gln) + 40 Gly-tRNA(Gly) + 35 Lys-tRNA(Lys) + 34 Phe-tRNA(Phe) + 21 Pro-tRNA(Pro) + 47 Ser-tRNA(Ser) + 37 Thr-tRNA(Thr) + 22 Asp-tRNA(Asp) + 19 s_0428 + 22 s_0748 -> 2482 H+ + 1241 ADP + 2482 phosphate + 1241 GDP + 54 tRNA(Val), cytoplasmic + 50 tRNA(Ile), cytoplasmic + 57 tRNA(Leu), cytoplasmic + 18 tRNA(Trp), cytoplasmic + 28 tRNA(Met), cytoplasmic + 11 tRNA(Cys), cytoplasmic + 6 tRNA(His), cytoplasmic + 32 tRNA(Tyr), cytoplasmic + 44 tRNA(Ala), cytoplasmic + 21 tRNA(Asn), cytoplasmic + 22 tRNA(Gln), cytoplasmic + 40 tRNA(Gly), cytoplasmic + 35 tRNA(Lys), cytoplasmic + 34 tRNA(Phe), cytoplasmic + 21 tRNA(Pro), cytoplasmic + 47 tRNA(Ser), cytoplasmic + 37 tRNA(Thr), cytoplasmic + 22 tRNA(Asp), cytoplasmic + KLMA 10010 peptide + 19 s_1583 + 22 s_1591  (cytoplasm)

1215. KLMA_10010_Post_translation_PSTA_sec_RAC_complex
   KLMA 10010 peptide -> KLMA 10010 translocate 1  (cytoplasm)

1216. KLMA_10010_Post_translation_PSTA_sec_Ssa1_Ydj1_Snl1_complex
   ATP + H2O + KLMA 10010 translocate 1 -> H+ + ADP + phosphate + KLMA 10010 translocate 2  (cytoplasm)

1217. KLMA_10010_Post_translation_PSTA_sec_SEC61SEC63C_complex
   KLMA 10010 translocate 2 -> KLMA 10010 translocate 3  (cytoplasm)

1218. L-Aspartate:tRNA(Asp) ligase (AMP-forming)
   ATP + L-aspartate + tRNA(Asp), cytoplasmic -> AMP + diphosphate + Asp-tRNA(Asp)  (cytoplasm)
   Genes: KLMA_10670

1219. r_KLMA_10012_peptide_translation
   2553 ATP + 5106 H2O + 2553 GTP + 80 Val-tRNA(Val) + 100 Ile-tRNA(Ile) + 99 Leu-tRNA(Leu) + 7 Trp-tRNA(Trp) + 19 Met-tRNA(Met) + 25 Cys-tRNA(Cys) + 23 His-tRNA(His) + 43 Tyr-tRNA(Tyr) + 76 Ala-tRNA(Ala) + 61 Asn-tRNA(Asn) + 40 Gln-tRNA(Gln) + 123 Gly-tRNA(Gly) + 91 Lys-tRNA(Lys) + 56 Phe-tRNA(Phe) + 55 Pro-tRNA(Pro) + 85 Ser-tRNA(Ser) + 80 Thr-tRNA(Thr) + 65 Asp-tRNA(Asp) + 53 s_0428 + 95 s_0748 -> 5106 H+ + 2553 ADP + 5106 phosphate + 2553 GDP + 80 tRNA(Val), cytoplasmic + 100 tRNA(Ile), cytoplasmic + 99 tRNA(Leu), cytoplasmic + 7 tRNA(Trp), cytoplasmic + 19 tRNA(Met), cytoplasmic + 25 tRNA(Cys), cytoplasmic + 23 tRNA(His), cytoplasmic + 43 tRNA(Tyr), cytoplasmic + 76 tRNA(Ala), cytoplasmic + 61 tRNA(Asn), cytoplasmic + 40 tRNA(Gln), cytoplasmic + 123 tRNA(Gly), cytoplasmic + 91 tRNA(Lys), cytoplasmic + 56 tRNA(Phe), cytoplasmic + 55 tRNA(Pro), cytoplasmic + 85 tRNA(Ser), cytoplasmic + 80 tRNA(Thr), cytoplasmic + 65 tRNA(Asp), cytoplasmic + KLMA 10012 peptide + 53 s_1583 + 95 s_1591  (cytoplasm)

1220. KLMA_10012 folding into c
   KLMA 10012 peptide -> KLMA 10012 folding  (cytoplasm)

1221. r_0857_1_complex_formation
   KLMA 10012 folding -> r 0857 1 complex  (cytoplasm)

1222. KLMA_10012 Misfolding
   KLMA 10012 folding -> KLMA 10012 misfolding  (cytoplasm)

1223. KLMA_10012 Misfolding
   KLMA 10012 misfolding -> KLMA 10012 subunit  (cytoplasm)

1224. r_KLMA_10012_subunit_degradation
   1657 ATP + 1657 H2O + KLMA 10012 subunit -> 1657 H+ + 1657 ADP + 1657 phosphate + 123 L-glycine + 85 L-serine + 95 L-glutamate + 40 L-glutamine + 65 L-aspartate + 76 L-alanine + 61 L-asparagine + 53 L-arginine + 80 L-threonine + 25 L-cysteine + 7 L-tryptophan + 19 L-methionine + 99 L-leucine + 80 L-valine + 100 L-isoleucine + 91 L-lysine + 55 L-proline + 23 L-histidine + 56 L-phenylalanine + 43 L-tyrosine  (cytoplasm)

1225. L-Asparagine amidohydrolase
   H2O + L-asparagine -> ammonium + L-aspartate  (cytoplasm)
   Genes: KLMA_50345

1226. IMP:L-aspartate ligase (GDP-forming)
   GTP + IMP + L-aspartate -> 3 H+ + phosphate + GDP + adenylo-succinate  (cytoplasm)
   Genes: KLMA_50610

1227. N6-(1,2-dicarboxyethyl)AMP AMP-lyase (fumarate-forming)
   adenylo-succinate -> AMP + fumarate  (cytoplasm)
   Genes: KLMA_30075

1228. L-aspartate:ammonia ligase (AMP-forming)
   ATP + ammonium + L-aspartate -> H+ + AMP + diphosphate + L-asparagine  (cytoplasm)
   Genes: KLMA_70281

1229. L-aspartate:ammonia ligase (AMP-forming)
   ATP + ammonium + L-aspartate -> H+ + AMP + diphosphate + L-asparagine  (cytoplasm)
   Genes: KLMA_20665

1230. L-aspartate:L-glutamine amido-ligase (AMP-forming)
   ATP + H2O + L-glutamine + L-aspartate -> H+ + AMP + diphosphate + L-glutamate + L-asparagine  (cytoplasm)
   Genes: KLMA_70281

1231. L-Phenylalanine:2-oxoglutarate aminotransferase
   L-glutamate + keto-phenylpyruvate -> 2-oxoglutarate + L-phenylalanine  (cytoplasm)
   Genes: KLMA_20153

1232. L-erythro-4-hydroxyglutamate:2-oxoglutarate aminotransferase
   2-oxoglutarate + erythro-4-hydroxy-L-glutamic acid -> H+ + L-glutamate + D-4-hydroxy-2-oxoglutarate  (cytoplasm)
   Genes: KLMA_40083

1233. L-Phenylalanine:2-oxoglutarate aminotransferase
   L-glutamate + keto-phenylpyruvate -> 2-oxoglutarate + L-phenylalanine  (cytoplasm)
   Genes: KLMA_40083

1234. 5-Amino-2-oxopentanoate:2-oxoglutarate aminotransferase
   2-oxoglutarate + L-histidinol phosphate -> L-glutamate + 3-(imidazol-4-yl)-2-oxopropyl dihydrogen phosphate  (cytoplasm)
   Genes: KLMA_80165

1235. D-erythro-1-(Imidazol-4-yl)glycerol 3-phosphate hydro-lyase
   H2O + 3-(imidazol-4-yl)-2-oxopropyl dihydrogen phosphate -> D-erythro-1-(imidazol-4-yl)glycerol 3-phosphate  (cytoplasm)
   Genes: KLMA_50038

1236. D-erythro-1-(Imidazol-4-yl)glycerol 3-phosphate hydro-lyase
   D-erythro-1-(imidazol-4-yl)glycerol 3-phosphate -> H2O + 3-(imidazol-4-yl)-2-oxopropyl dihydrogen phosphate  (cytoplasm)
   Genes: KLMA_50038

1237. L-Phenylalanine:2-oxoglutarate aminotransferase
   L-glutamate + keto-phenylpyruvate -> 2-oxoglutarate + L-phenylalanine  (cytoplasm)
   Genes: KLMA_20259

1238. L-Phenylalanine:2-oxoglutarate aminotransferase
   2-oxoglutarate + L-phenylalanine -> L-glutamate + keto-phenylpyruvate  (cytoplasm)
   Genes: KLMA_20153

1239. phenylpyruvate carboxy-lyase (phenylacetaldehyde-forming)
   H+ + keto-phenylpyruvate -> CO2 + phenylacetaldehyde  (cytoplasm)
   Genes: KLMA_20597

1240. Phenylacetaldehyde:NAD+ oxidoreductase
   H2O + NAD + phenylacetaldehyde -> 2 H+ + NADH + phenylacetic acid  (cytoplasm)
   Genes: KLMA_20673

1241. Phenylacetaldehyde:NAD+ oxidoreductase
   2 H+ + NADH + phenylacetic acid -> H2O + NAD + phenylacetaldehyde  (cytoplasm)
   Genes: KLMA_20673

1242. Phenylacetaldehyde:NAD+ oxidoreductase
   H2O + NAD + phenylacetaldehyde -> 2 H+ + NADH + phenylacetic acid  (cytoplasm)
   Genes: KLMA_50012

1243. Phenylacetaldehyde:NAD+ oxidoreductase
   2 H+ + NADH + phenylacetic acid -> H2O + NAD + phenylacetaldehyde  (cytoplasm)
   Genes: KLMA_50012

1244. Phenylacetaldehyde:NAD+ oxidoreductase
   H2O + NAD + phenylacetaldehyde -> 2 H+ + NADH + phenylacetic acid  (cytoplasm)
   Genes: KLMA_40404

1245. Phenylacetaldehyde:NAD+ oxidoreductase
   2 H+ + NADH + phenylacetic acid -> H2O + NAD + phenylacetaldehyde  (cytoplasm)
   Genes: KLMA_40404

1246. Phenylacetaldehyde:NAD+ oxidoreductase
   H2O + NAD + phenylacetaldehyde -> 2 H+ + NADH + phenylacetic acid  (cytoplasm)
   Genes: KLMA_10742

1247. Phenylacetaldehyde:NAD+ oxidoreductase
   2 H+ + NADH + phenylacetic acid -> H2O + NAD + phenylacetaldehyde  (cytoplasm)
   Genes: KLMA_10742

1248. Phenylacetaldehyde:NAD+ oxidoreductase
   H2O + NAD + phenylacetaldehyde -> 2 H+ + NADH + phenylacetic acid  (cytoplasm)
   Genes: KLMA_20672

1249. Phenylacetaldehyde:NAD+ oxidoreductase
   2 H+ + NADH + phenylacetic acid -> H2O + NAD + phenylacetaldehyde  (cytoplasm)
   Genes: KLMA_20672

1250. Aldehyde:NADP+ oxidoreductase
   H2O + NADP(+) + phenylacetaldehyde -> 2 H+ + NADPH + phenylacetic acid  (cytoplasm)
   Genes: KLMA_20673

1251. Aldehyde:NADP+ oxidoreductase
   2 H+ + NADPH + phenylacetic acid -> H2O + NADP(+) + phenylacetaldehyde  (cytoplasm)
   Genes: KLMA_20673

1252. trans-Dec-2-enoyl-CoA reductase
   NADP(+) + decanoyl-CoA -> H+ + NADPH + trans-dec-2-enoyl-CoA  (cytoplasm)
   Genes: KLMA_60271

1253. (S)-Hydroxydecanoyl-CoA hydro-lyase
   H2O + trans-dec-2-enoyl-CoA -> (R)-3-hydroxydecanoyl-CoA  (cytoplasm)
   Genes: KLMA_70426

1254. (S)-hydroxydecanoyl-CoA:NAD+ oxidoreductase
   NAD + (R)-3-hydroxydecanoyl-CoA -> H+ + NADH + 3-oxodecanoyl-CoA  (cytoplasm)
   Genes: KLMA_70426

1255. (S)-hydroxydecanoyl-CoA:NAD+ oxidoreductase
   H+ + NADH + 3-oxodecanoyl-CoA -> NAD + (R)-3-hydroxydecanoyl-CoA  (cytoplasm)
   Genes: KLMA_70426

1256. (S)-hydroxydecanoyl-CoA:NAD+ oxidoreductase
   NAD + (R)-3-hydroxydecanoyl-CoA -> H+ + NADH + 3-oxodecanoyl-CoA  (cytoplasm)
   Genes: KLMA_30357

1257. (S)-hydroxydecanoyl-CoA:NAD+ oxidoreductase
   H+ + NADH + 3-oxodecanoyl-CoA -> NAD + (R)-3-hydroxydecanoyl-CoA  (cytoplasm)
   Genes: KLMA_30357

1258. (S)-Hydroxydecanoyl-CoA hydro-lyase
   (R)-3-hydroxydecanoyl-CoA -> H2O + trans-dec-2-enoyl-CoA  (cytoplasm)
   Genes: KLMA_70426

1259. trans-Dec-2-enoyl-CoA reductase
   H+ + NADPH + trans-dec-2-enoyl-CoA -> NADP(+) + decanoyl-CoA  (cytoplasm)
   Genes: KLMA_60271

1260. trans-Dodec-2-enoyl-CoA reductase
   NADP(+) + lauroyl-CoA -> H+ + NADPH + trans-dodec-2-enoyl-CoA  (cytoplasm)
   Genes: KLMA_60271

1261. (S)-3-Hydroxydodecanoyl-CoA hydro-lyase
   H2O + trans-dodec-2-enoyl-CoA -> (R)-3-hydroxylauroyl-CoA  (cytoplasm)
   Genes: KLMA_70426

1262. (S)-3-Hydroxydodecanoyl-CoA hydro-lyase
   (R)-3-hydroxylauroyl-CoA -> H2O + trans-dodec-2-enoyl-CoA  (cytoplasm)
   Genes: KLMA_70426

1263. trans-Dodec-2-enoyl-CoA reductase
   H+ + NADPH + trans-dodec-2-enoyl-CoA -> NADP(+) + lauroyl-CoA  (cytoplasm)
   Genes: KLMA_60271

1264. Lauroyl-CoA:(acceptor) 2,3-oxidoreductase
   H+ + FAD + lauroyl-CoA -> FADH2 + trans-dodec-2-enoyl-CoA  (cytoplasm)
   Genes: KLMA_60029

1265. Lauroyl-CoA:(acceptor) 2,3-oxidoreductase
   H+ + FAD + lauroyl-CoA -> FADH2 + trans-dodec-2-enoyl-CoA  (cytoplasm)
   Genes: KLMA_20263

1266. trans-Hex-2-enoyl-CoA reductase
   NADP(+) + hexanoyl-CoA -> H+ + NADPH + trans-hex-2-enoyl-CoA  (cytoplasm)
   Genes: KLMA_60271

1267. (S)-Hydroxyhexanoyl-CoA hydro-lyase
   H2O + trans-hex-2-enoyl-CoA -> (S)-hydroxyhexanoyl-CoA  (cytoplasm)
   Genes: KLMA_70426

1268. (S)-hydroxyhexanoyl-CoA:NAD+ oxidoreductase
   NAD + (S)-hydroxyhexanoyl-CoA -> H+ + NADH + 3-oxohexanoyl-CoA  (cytoplasm)
   Genes: KLMA_70426

1269. (S)-hydroxyhexanoyl-CoA:NAD+ oxidoreductase
   H+ + NADH + 3-oxohexanoyl-CoA -> NAD + (S)-hydroxyhexanoyl-CoA  (cytoplasm)
   Genes: KLMA_70426

1270. (S)-hydroxyhexanoyl-CoA:NAD+ oxidoreductase
   NAD + (S)-hydroxyhexanoyl-CoA -> H+ + NADH + 3-oxohexanoyl-CoA  (cytoplasm)
   Genes: KLMA_30357

1271. (S)-hydroxyhexanoyl-CoA:NAD+ oxidoreductase
   H+ + NADH + 3-oxohexanoyl-CoA -> NAD + (S)-hydroxyhexanoyl-CoA  (cytoplasm)
   Genes: KLMA_30357

1272. (S)-Hydroxyhexanoyl-CoA hydro-lyase
   (S)-hydroxyhexanoyl-CoA -> H2O + trans-hex-2-enoyl-CoA  (cytoplasm)
   Genes: KLMA_70426

1273. trans-Hex-2-enoyl-CoA reductase
   H+ + NADPH + trans-hex-2-enoyl-CoA -> NADP(+) + hexanoyl-CoA  (cytoplasm)
   Genes: KLMA_60271

1274. trans-Oct-2-enoyl-CoA reductase
   NADP(+) + octanoyl-CoA -> H+ + NADPH + trans-oct-2-enoyl-CoA  (cytoplasm)
   Genes: KLMA_60271

1275. (S)-Hydroxyoctanoyl-CoA hydro-lyase
   H2O + trans-oct-2-enoyl-CoA -> (S)-3-hydroxyoctanoyl-CoA  (cytoplasm)
   Genes: KLMA_70426

1276. (S)-hydroxyoctanoyl-CoA:NAD+ oxidoreductase
   NAD + (S)-3-hydroxyoctanoyl-CoA -> H+ + NADH + 3-oxooctanoyl-CoA  (cytoplasm)
   Genes: KLMA_70426

1277. (S)-hydroxyoctanoyl-CoA:NAD+ oxidoreductase
   H+ + NADH + 3-oxooctanoyl-CoA -> NAD + (S)-3-hydroxyoctanoyl-CoA  (cytoplasm)
   Genes: KLMA_70426

1278. (S)-hydroxyoctanoyl-CoA:NAD+ oxidoreductase
   NAD + (S)-3-hydroxyoctanoyl-CoA -> H+ + NADH + 3-oxooctanoyl-CoA  (cytoplasm)
   Genes: KLMA_30357

1279. (S)-hydroxyoctanoyl-CoA:NAD+ oxidoreductase
   H+ + NADH + 3-oxooctanoyl-CoA -> NAD + (S)-3-hydroxyoctanoyl-CoA  (cytoplasm)
   Genes: KLMA_30357

1280. (S)-Hydroxyoctanoyl-CoA hydro-lyase
   (S)-3-hydroxyoctanoyl-CoA -> H2O + trans-oct-2-enoyl-CoA  (cytoplasm)
   Genes: KLMA_70426

1281. trans-Oct-2-enoyl-CoA reductase
   H+ + NADPH + trans-oct-2-enoyl-CoA -> NADP(+) + octanoyl-CoA  (cytoplasm)
   Genes: KLMA_60271

1282. trans-Tetradec-2-enoyl-CoA reductase
   NADP(+) + myristoyl-CoA -> H+ + NADPH + trans-tetradec-2-enoyl-CoA  (cytoplasm)
   Genes: KLMA_60271

1283. (S)-3-Hydroxytetradecanoyl-CoA hydro-lyase
   H2O + trans-tetradec-2-enoyl-CoA -> (S)-3-hydroxytetradecanoyl-CoA  (cytoplasm)
   Genes: KLMA_70426

1284. (S)-3-Hydroxytetradecanoyl-CoA:NAD+ oxidoreductase
   NAD + (S)-3-hydroxytetradecanoyl-CoA -> H+ + NADH + 3-oxotetradecanoyl-CoA  (cytoplasm)
   Genes: KLMA_70426

1285. (S)-3-Hydroxytetradecanoyl-CoA:NAD+ oxidoreductase
   H+ + NADH + 3-oxotetradecanoyl-CoA -> NAD + (S)-3-hydroxytetradecanoyl-CoA  (cytoplasm)
   Genes: KLMA_70426

1286. (S)-3-Hydroxytetradecanoyl-CoA:NAD+ oxidoreductase
   NAD + (S)-3-hydroxytetradecanoyl-CoA -> H+ + NADH + 3-oxotetradecanoyl-CoA  (cytoplasm)
   Genes: KLMA_30357

1287. (S)-3-Hydroxytetradecanoyl-CoA:NAD+ oxidoreductase
   H+ + NADH + 3-oxotetradecanoyl-CoA -> NAD + (S)-3-hydroxytetradecanoyl-CoA  (cytoplasm)
   Genes: KLMA_30357

1288. (S)-3-Hydroxytetradecanoyl-CoA hydro-lyase
   (S)-3-hydroxytetradecanoyl-CoA -> H2O + trans-tetradec-2-enoyl-CoA  (cytoplasm)
   Genes: KLMA_70426

1289. trans-Tetradec-2-enoyl-CoA reductase
   H+ + NADPH + trans-tetradec-2-enoyl-CoA -> NADP(+) + myristoyl-CoA  (cytoplasm)
   Genes: KLMA_60271

1290. Tetradecanoyl-CoA:(acceptor) 2,3-oxidoreductase
   H+ + FAD + myristoyl-CoA -> FADH2 + trans-tetradec-2-enoyl-CoA  (cytoplasm)
   Genes: KLMA_60029

1291. Tetradecanoyl-CoA:(acceptor) 2,3-oxidoreductase
   H+ + FAD + myristoyl-CoA -> FADH2 + trans-tetradec-2-enoyl-CoA  (cytoplasm)
   Genes: KLMA_20263

1292. myristoyl-CoA:acetylCoA C-myristoyltransferase
   acetyl-CoA + myristoyl-CoA -> CoA + 3-oxopalmitoyl-CoA  (cytoplasm)
   Genes: KLMA_20220

1293. (S)-3-Hydroxyhexadecanoyl-CoA:NAD+ oxidoreductase
   H+ + NADH + 3-oxopalmitoyl-CoA -> NAD + (S)-3-hydroxypalmitoyl-CoA  (cytoplasm)
   Genes: KLMA_70426